KBase model GCF_000145235.1: Reactions with no subsystem (part 2 of 2)
Organism: Micromonospora aurantiaca ATCC 27029
234 reactions and 293 genes.

108. 10-methyl-3-hydroxy-dodecanoyl-ACP hydro-lyase (rxn05373_c0), EC 4.2.1.0
   10-methyl-3-hydroxy-dodecanoyl-ACP → H2O + 10-methyl-trans-dodec-2-enoyl-ACP  (cytosol)

109. 10-methyl-trans-dodec-2-enoyl-ACP:NADP+ oxidoreductase (A-specific) (rxn05374_c0), EC 1.3.1.0
   NADPH + H+ + 10-methyl-trans-dodec-2-enoyl-ACP → NADP + 10-methyl-dodecanoyl-ACP  (cytosol)
   Genes: MICAU_RS13610

110. 10-methyl-dodecanoyl-ACP:malonyl-[acyl-carrier-protein] C-acyltransferase (decarboxylating) (rxn05375_c0), EC 2.3.1.0
   Malonyl-acyl-carrierprotein- + 10-methyl-dodecanoyl-ACP → CO2 + ACP + 12-methyl-3-oxo-tetra-decanoyl-ACP  (cytosol)
   Genes: MICAU_RS23475 and MICAU_RS19285 and MICAU_RS17340 and MICAU_RS17355 and MICAU_RS23485 and MICAU_RS18530 and MICAU_RS19205

111. 12-methyl-3-oxo-tetra-decanoyl-ACP:NADP+ oxidoreductase (rxn05376_c0), EC 1.1.1.0
   NADPH + H+ + 12-methyl-3-oxo-tetra-decanoyl-ACP ⇌ NADP + 12-methyl-3-hydroxy-tetra-decanoyl-ACP  (cytosol)
   Genes: MICAU_RS24265 and MICAU_RS28410 and MICAU_RS21810 and MICAU_RS01030 and MICAU_RS12435 and MICAU_RS26655 and MICAU_RS13470 and MICAU_RS18790 and MICAU_RS21320 and MICAU_RS02320 and MICAU_RS01770 and MICAU_RS23625 and MICAU_RS10670 and MICAU_RS18620 and MICAU_RS12730 and MICAU_RS24160 and MICAU_RS16135 and MICAU_RS18680 and MICAU_RS21410 and MICAU_RS21115 and MICAU_RS25855 and MICAU_RS16645

112. 12-methyl-3-hydroxy-tetra-decanoyl-ACP hydro-lyase (rxn05377_c0), EC 4.2.1.0
   12-methyl-3-hydroxy-tetra-decanoyl-ACP → H2O + 12-methyl-trans-tetra-dec-2-enoyl-ACP  (cytosol)

113. 12-methyl-trans-tetra-dec-2-enoyl-ACP:NAD+ oxidoreductase (A-specific) (rxn05437_c0), EC 1.3.1.0
   NADH + H+ + 12-methyl-trans-tetra-dec-2-enoyl-ACP → NAD + 12-methyl-tetra-decanoyl-ACP  (cytosol)
   Genes: MICAU_RS21110

114. 12-methyl-tetra-decanoyl-ACP:malonyl-[acyl-carrier-protein] C-acyltransferase (decarboxylating) (rxn05379_c0), EC 2.3.1.0
   Malonyl-acyl-carrierprotein- + 12-methyl-tetra-decanoyl-ACP → CO2 + ACP + 14-methyl-3-oxo-hexa-decanoyl-ACP  (cytosol)
   Genes: MICAU_RS23475 and MICAU_RS19285 and MICAU_RS17340 and MICAU_RS17355 and MICAU_RS23485 and MICAU_RS18530 and MICAU_RS19205

115. 14-methyl-3-oxo-hexa-decanoyl-ACP:NADP+ oxidoreductase (rxn05380_c0), EC 1.1.1.0
   NADPH + H+ + 14-methyl-3-oxo-hexa-decanoyl-ACP ⇌ NADP + 14-methyl-3-hydroxy-hexa-decanoyl-ACP  (cytosol)
   Genes: MICAU_RS24265 and MICAU_RS28410 and MICAU_RS21810 and MICAU_RS01030 and MICAU_RS12435 and MICAU_RS26655 and MICAU_RS13470 and MICAU_RS18790 and MICAU_RS21320 and MICAU_RS02320 and MICAU_RS01770 and MICAU_RS23625 and MICAU_RS10670 and MICAU_RS18620 and MICAU_RS12730 and MICAU_RS24160 and MICAU_RS16135 and MICAU_RS18680 and MICAU_RS21410 and MICAU_RS21115 and MICAU_RS25855 and MICAU_RS16645

116. 14-methyl-3-hydroxy-hexa-decanoyl-ACP hydro-lyase (rxn05381_c0), EC 4.2.1.0
   14-methyl-3-hydroxy-hexa-decanoyl-ACP → H2O + 14-methyl-trans-hexa-dec-2-enoyl-ACP  (cytosol)

117. 14-methyl-trans-hexa-dec-2-enoyl-ACP:NADP+ oxidoreductase (A-specific) (rxn05382_c0), EC 1.3.1.0
   NADPH + H+ + 14-methyl-trans-hexa-dec-2-enoyl-ACP → NADP + 14-methyl-hexa-decanoyl-ACP  (cytosol)
   Genes: MICAU_RS13610

118. 14-methyl-trans-hexa-dec-2-enoyl-ACP:NAD+ oxidoreductase (A-specific) (rxn05438_c0), EC 1.3.1.0
   NADH + H+ + 14-methyl-trans-hexa-dec-2-enoyl-ACP → NAD + 14-methyl-hexa-decanoyl-ACP  (cytosol)
   Genes: MICAU_RS21110

119. 12-methyl-trans-tetra-dec-2-enoyl-ACP:NADP+ oxidoreductase (A-specific) (rxn05378_c0), EC 1.3.1.0
   NADPH + H+ + 12-methyl-trans-tetra-dec-2-enoyl-ACP → NADP + 12-methyl-tetra-decanoyl-ACP  (cytosol)
   Genes: MICAU_RS13610

120. 10-methyl-trans-dodec-2-enoyl-ACP:NAD+ oxidoreductase (A-specific) (rxn05436_c0), EC 1.3.1.0
   NADH + H+ + 10-methyl-trans-dodec-2-enoyl-ACP → NAD + 10-methyl-dodecanoyl-ACP  (cytosol)
   Genes: MICAU_RS21110

121. 8-methyl-trans-dec-2-enoyl-ACP:NADP+ oxidoreductase (A-specific) (rxn05370_c0), EC 1.3.1.0
   NADPH + H+ + 8-methyl-trans-dec-2-enoyl-ACP → NADP + 8-methyl-decanoyl-ACP  (cytosol)
   Genes: MICAU_RS13610

122. 6-methyl-trans-oct-2-enoyl-ACP:NADP+ oxidoreductase (A-specific) (rxn05366_c0), EC 1.3.1.0
   NADPH + H+ + 6-methyl-trans-oct-2-enoyl-ACP → NADP + 6-methyl-octanoyl-ACP  (cytosol)
   Genes: MICAU_RS13610

123. 4-methyl-trans-hex-2-enoyl-ACP:NAD+ oxidoreductase (A-specific) (rxn05433_c0), EC 1.3.1.0
   NADH + H+ + 4-methyl-trans-hex-2-enoyl-ACP → NAD + 4-methyl-hexanoyl-ACP  (cytosol)
   Genes: MICAU_RS21110

124. citrate hydroxymutase (rxn00973_c0), EC 4.2.1.3
   Citrate ⇌ Isocitrate  (cytosol)
   Genes: MICAU_RS21265

125. DNA replication (rxn13783_c0)
   → DNA replication  (cytosol)
   Genes: MICAU_RS17170 and MICAU_RS22380 and MICAU_RS02275 and MICAU_RS08165 and MICAU_RS06345 and MICAU_RS00015 and MICAU_RS25810 and MICAU_RS31155 and MICAU_RS00050 and MICAU_RS23940 and MICAU_RS12100 and MICAU_RS12105 and MICAU_RS29680 and MICAU_RS26935 and MICAU_RS31265 and MICAU_RS10345 and MICAU_RS24885 and MICAU_RS00055 and MICAU_RS24775 and MICAU_RS11690 and MICAU_RS23105 and MICAU_RS00010 and MICAU_RS24250 and MICAU_RS02245 and MICAU_RS11340 and MICAU_RS10350 and MICAU_RS06855

126. rxn12008 (rxn12008_c0), EC 2.5.1.-
   Isopentenyldiphosphate + all-trans-Heptaprenyl diphosphate → PPi + H+ + Farnesylfarnesylgeraniol  (cytosol)
   Genes: MICAU_RS18480 or MICAU_RS02055

127. (E)-octaprenyl-diphosphate:isopentenyl-diphosphate octaprenyltranstransferase (rxn05028_c0), EC 2.5.1.-, 2.5.1.84, 2.5.1.85
   Isopentenyldiphosphate + Farnesylfarnesylgeraniol → PPi + H+ + Solanesyl diphosphate  (cytosol)
   Genes: MICAU_RS02055

128. aminopeptidase (rxn12637_c0), EC 3.4.13.18
   H2O + gly-asp-L ⇌ Glycine + L-Aspartate  (cytosol)
   Genes: (MICAU_RS14220 and MICAU_RS27450 and MICAU_RS07290) or (MICAU_RS22910 and MICAU_RS03300) or (MICAU_RS24590 and MICAU_RS24290)

129. Gly-Phe aminopeptidase (rxn12846_c0), EC 3.4.11.2
   H2O + Gly-Phe ⇌ Glycine + L-Phenylalanine  (cytosol)
   Genes: (MICAU_RS14220 and MICAU_RS27450 and MICAU_RS07290) or (MICAU_RS22910 and MICAU_RS03300) or (MICAU_RS24590 and MICAU_RS24290)

130. aminopeptidase (rxn12641_c0), EC 3.4.13.18
   H2O + L-alanylglycine ⇌ Glycine + L-Alanine  (cytosol)
   Genes: (MICAU_RS14220 and MICAU_RS27450 and MICAU_RS07290) or (MICAU_RS22910 and MICAU_RS03300) or (MICAU_RS24590 and MICAU_RS24290)

131. Gly-Try aminopeptidase (rxn12847_c0), EC 3.4.11.2
   H2O + Gly-Tyr ⇌ Glycine + L-Tyrosine  (cytosol)
   Genes: (MICAU_RS14220 and MICAU_RS27450 and MICAU_RS07290) or (MICAU_RS22910 and MICAU_RS03300) or (MICAU_RS24590 and MICAU_RS24290)

132. aminopeptidase (rxn12646_c0), EC 3.4.13.18
   H2O + Gly-Gln ⇌ Glycine + L-Glutamine  (cytosol)
   Genes: (MICAU_RS14220 and MICAU_RS27450 and MICAU_RS07290) or (MICAU_RS22910 and MICAU_RS03300) or (MICAU_RS24590 and MICAU_RS24290)

133. Gly-Cys aminopeptidase (rxn12844_c0), EC 3.4.11.2
   H2O + Gly-Cys ⇌ Glycine + L-Cysteine  (cytosol)
   Genes: (MICAU_RS14220 and MICAU_RS27450 and MICAU_RS07290) or (MICAU_RS22910 and MICAU_RS03300) or (MICAU_RS24590 and MICAU_RS24290)

134. methionyl aminopeptidase (rxn12634_c0)
   H2O + gly-glu-L ⇌ L-Glutamate + Glycine  (cytosol)
   Genes: (MICAU_RS14220 and MICAU_RS27450 and MICAU_RS07290) or (MICAU_RS22910 and MICAU_RS03300) or (MICAU_RS24590 and MICAU_RS24290)

135. 10-Formyltetrahydrofolate:L-glutamate ligase (ADP-forming) (rxn01210_c0), EC 6.3.2.12, 6.3.2.17
   ATP + L-Glutamate + 10-Formyltetrahydrofolate → ADP + Phosphate + H+ + 10-Formyl-THF-L-glutamate  (cytosol)
   Genes: MICAU_RS24430

136. methionyl aminopeptidase (rxn12640_c0)
   H2O + ala-L-glu-L ⇌ L-Glutamate + L-Alanine  (cytosol)
   Genes: (MICAU_RS14220 and MICAU_RS27450 and MICAU_RS07290) or (MICAU_RS22910 and MICAU_RS03300) or (MICAU_RS24590 and MICAU_RS24290)

137. 4-Hydroxy-L-glutamate:2-oxoglutarate aminotransferase (rxn02339_c0), EC 2.6.1.23
   2-Oxoglutarate + 4-Hydroxy-L-glutamate ⇌ L-Glutamate + 4-Hydroxy-2-oxoglutarate  (cytosol)
   Genes: MICAU_RS12920 and MICAU_RS25390 and MICAU_RS12845 and MICAU_RS22115 and MICAU_RS14905 and MICAU_RS18900

138. gamma-glutamyltranspeptidase family protein (rxn02792_c0), EC 2.3.2.2
   L-Glutamate + H+ + L-3-Cyanoalanine → H2O + CO2 + gamma-Glutamyl-3-aminopropiononitrile  (cytosol)
   Genes: MICAU_RS15375

139. methionyl aminopeptidase (rxn12644_c0)
   H2O + ala-L-Thr-L ⇌ L-Alanine + L-Threonine  (cytosol)
   Genes: (MICAU_RS14220 and MICAU_RS27450 and MICAU_RS07290) or (MICAU_RS22910 and MICAU_RS03300) or (MICAU_RS24590 and MICAU_RS24290)

140. aminopeptidase (rxn12639_c0), EC 3.4.13.18
   H2O + Ala-Gln ⇌ L-Alanine + L-Glutamine  (cytosol)
   Genes: (MICAU_RS14220 and MICAU_RS27450 and MICAU_RS07290) or (MICAU_RS22910 and MICAU_RS03300) or (MICAU_RS24590 and MICAU_RS24290)

141. aminopeptidase (rxn12633_c0), EC 3.4.13.18
   H2O + ala-L-asp-L ⇌ L-Alanine + L-Aspartate  (cytosol)
   Genes: (MICAU_RS14220 and MICAU_RS27450 and MICAU_RS07290) or (MICAU_RS22910 and MICAU_RS03300) or (MICAU_RS24590 and MICAU_RS24290)

142. aminopeptidase (rxn12642_c0), EC 3.4.13.18
   H2O + Ala-His ⇌ L-Alanine + L-Histidine  (cytosol)
   Genes: (MICAU_RS14220 and MICAU_RS27450 and MICAU_RS07290) or (MICAU_RS22910 and MICAU_RS03300) or (MICAU_RS24590 and MICAU_RS24290)

143. methionyl aminopeptidase (rxn12636_c0)
   H2O + H+ + met-L-ala-L ⇌ L-Alanine + L-Methionine  (cytosol)
   Genes: (MICAU_RS14220 and MICAU_RS27450 and MICAU_RS07290) or (MICAU_RS22910 and MICAU_RS03300) or (MICAU_RS24590 and MICAU_RS24290)

144. aminopeptidase (rxn12635_c0), EC 3.4.13.18
   H2O + Gly-Met ⇌ Glycine + L-Methionine  (cytosol)
   Genes: (MICAU_RS14220 and MICAU_RS27450 and MICAU_RS07290) or (MICAU_RS22910 and MICAU_RS03300) or (MICAU_RS24590 and MICAU_RS24290)

145. Gly-Leu aminopeptidase (rxn12845_c0), EC 3.4.11.2
   H2O + Gly-Leu ⇌ Glycine + L-Leucine  (cytosol)
   Genes: (MICAU_RS14220 and MICAU_RS27450 and MICAU_RS07290) or (MICAU_RS22910 and MICAU_RS03300) or (MICAU_RS24590 and MICAU_RS24290)

146. methionyl aminopeptidase (rxn12645_c0)
   H2O + gly-asn-L ⇌ Glycine + L-Asparagine  (cytosol)
   Genes: (MICAU_RS14220 and MICAU_RS27450 and MICAU_RS07290) or (MICAU_RS22910 and MICAU_RS03300) or (MICAU_RS24590 and MICAU_RS24290)

147. isopentadecanoyl-lipoteichoic acid synthesis (n=24), linked, glucose substituted (rxn10304_c0), EC 2.4.1.52
   24 UDP-glucose + Isopentadecanoyllipoteichoic acid (n=24), linked, unsubstituted ⇌ 24 UDP + Isopentadecanoyllipoteichoic acid (n=24), linked, glucose substituted  (cytosol)
   Genes: MICAU_RS23285

148. 14-methyl-trans-pentadec-2-enoyl-ACP:NADP+ oxidoreductase (A-specific) (rxn05432_c0), EC 1.3.1.0
   NADPH + H+ + 14-methyl-trans-pentadec-2-enoyl-ACP → NADP + 14-methyl-pentadecanoyl-ACP  (cytosol)
   Genes: MICAU_RS13610

149. 10-methyl-trans-undec-2-enoyl-ACP:NADP+ oxidoreductase (A-specific) (rxn05424_c0), EC 1.3.1.0
   NADPH + H+ + 10-methyl-trans-undec-2-enoyl-ACP → NADP + 10-methyl-undecanoyl-ACP  (cytosol)
   Genes: MICAU_RS13610

150. 10-methyl-undecanoyl-ACP:malonyl-[acyl-carrier-protein] C-acyltransferase (decarboxylating) (rxn05425_c0), EC 2.3.1.0
   Malonyl-acyl-carrierprotein- + 10-methyl-undecanoyl-ACP → CO2 + ACP + 12-methyl-3-oxo-tridecanoyl-ACP  (cytosol)
   Genes: MICAU_RS23475 and MICAU_RS19285 and MICAU_RS17340 and MICAU_RS17355 and MICAU_RS23485 and MICAU_RS18530 and MICAU_RS19205

151. 12-methyl-3-oxo-tridecanoyl-ACP:NADP+ oxidoreductase (rxn05426_c0), EC 1.1.1.0
   NADPH + H+ + 12-methyl-3-oxo-tridecanoyl-ACP ⇌ NADP + 12-methyl-3-hydroxy-tridecanoyl-ACP  (cytosol)
   Genes: MICAU_RS28410 and MICAU_RS24265 and MICAU_RS21810 and MICAU_RS12435 and MICAU_RS01030 and MICAU_RS26655 and MICAU_RS13470 and MICAU_RS18790 and MICAU_RS21320 and MICAU_RS02320 and MICAU_RS01770 and MICAU_RS23625 and MICAU_RS10670 and MICAU_RS18620 and MICAU_RS12730 and MICAU_RS24160 and MICAU_RS16135 and MICAU_RS18680 and MICAU_RS21410 and MICAU_RS21115 and MICAU_RS25855 and MICAU_RS16645

152. NAD kinase (dTTP) (rxn10060_c0), EC 2.7.1.23
   NAD + TTP ⇌ NADP + H+ + dTDP  (cytosol)
   Genes: MICAU_RS12020 and MICAU_RS10555

153. methionyl aminopeptidase (rxn12638_c0)
   H2O + gly-pro-L → Glycine + L-Proline  (cytosol)
   Genes: (MICAU_RS14220 and MICAU_RS27450 and MICAU_RS07290) or (MICAU_RS22910 and MICAU_RS03300) or (MICAU_RS24590 and MICAU_RS24290)

154. (S)-2-methylbutanoyl-CoA:oxygen 2,3-oxidoreductase (rxn02268_c0), EC 1.3.99.2
   O2 + 2 2-Methylbutyryl-CoA → 2 H2O + 2 Tiglyl-CoA  (cytosol)
   Genes: (MICAU_RS24050 and MICAU_RS15485 and MICAU_RS10715 and MICAU_RS04700) or (MICAU_RS18760 and MICAU_RS11360 and MICAU_RS19790 and MICAU_RS07655 and MICAU_RS10745)

155. FACOAL150(anteiso) (rxn05248_c0), EC 6.2.1.3
   ATP + CoA + fa4 → PPi + AMP + fa4coa  (cytosol)
   Genes: MICAU_RS13900 and MICAU_RS13190 and MICAU_RS19300 and MICAU_RS13895 and MICAU_RS18430 and MICAU_RS12380 and MICAU_RS28185 and MICAU_RS10675 and MICAU_RS13755 and MICAU_RS22105 and MICAU_RS30000 and MICAU_RS17285 and MICAU_RS17370 and MICAU_RS19415 and MICAU_RS19185 and MICAU_RS13030 and MICAU_RS17345 and MICAU_RS15025 and MICAU_RS22650 and MICAU_RS13055 and MICAU_RS00980

156. 8-methyl-trans-non-2-enoyl-ACP:NADP+ oxidoreductase (A-specific) (rxn05420_c0), EC 1.3.1.0
   NADPH + H+ + 8-methyl-trans-non-2-enoyl-ACP → NADP + 8-methyl-nonanoyl-ACP  (cytosol)
   Genes: MICAU_RS13610

157. 8-methyl-nonanoyl-ACP:malonyl-[acyl-carrier-protein] C-acyltransferase (decarboxylating) (rxn05421_c0), EC 2.3.1.0
   Malonyl-acyl-carrierprotein- + 8-methyl-nonanoyl-ACP → CO2 + ACP + 10-methyl-3-oxo-undecanoyl-ACP  (cytosol)
   Genes: MICAU_RS23475 and MICAU_RS19285 and MICAU_RS17340 and MICAU_RS17355 and MICAU_RS23485 and MICAU_RS18530 and MICAU_RS19205

158. 10-methyl-3-oxo-undecanoyl-ACP:NADP+ oxidoreductase (rxn05422_c0), EC 1.1.1.0
   NADPH + H+ + 10-methyl-3-oxo-undecanoyl-ACP ⇌ NADP + 10-methyl-3-hydroxy-undecanoyl-ACP  (cytosol)
   Genes: MICAU_RS28410 and MICAU_RS24265 and MICAU_RS21810 and MICAU_RS12435 and MICAU_RS01030 and MICAU_RS26655 and MICAU_RS13470 and MICAU_RS18790 and MICAU_RS21320 and MICAU_RS02320 and MICAU_RS01770 and MICAU_RS23625 and MICAU_RS10670 and MICAU_RS18620 and MICAU_RS12730 and MICAU_RS24160 and MICAU_RS16135 and MICAU_RS18680 and MICAU_RS21410 and MICAU_RS21115 and MICAU_RS25855 and MICAU_RS16645

159. 6-methyl-trans-hept-2-enoyl-ACP:NADP+ oxidoreductase (A-specific) (rxn05416_c0), EC 1.3.1.0
   NADPH + H+ + 6-methyl-trans-hept-2-enoyl-ACP → NADP + 6-methyl-heptanoyl-ACP  (cytosol)
   Genes: MICAU_RS13610

160. 6-methyl-heptanoyl-ACP:malonyl-[acyl-carrier-protein] C-acyltransferase (decarboxylating) (rxn05417_c0), EC 2.3.1.0
   Malonyl-acyl-carrierprotein- + 6-methyl-heptanoyl-ACP → CO2 + ACP + 8-methyl-3-oxo-nonanoyl-ACP  (cytosol)
   Genes: MICAU_RS23475 and MICAU_RS19285 and MICAU_RS17340 and MICAU_RS17355 and MICAU_RS23485 and MICAU_RS18530 and MICAU_RS19205

161. 8-methyl-3-oxo-nonanoyl-ACP:NADP+ oxidoreductase (rxn05418_c0), EC 1.1.1.0
   NADPH + H+ + 8-methyl-3-oxo-nonanoyl-ACP ⇌ NADP + 8-methyl-3-hydroxy-nonanoyl-ACP  (cytosol)
   Genes: MICAU_RS28410 and MICAU_RS24265 and MICAU_RS21810 and MICAU_RS12435 and MICAU_RS01030 and MICAU_RS26655 and MICAU_RS13470 and MICAU_RS18790 and MICAU_RS21320 and MICAU_RS02320 and MICAU_RS01770 and MICAU_RS23625 and MICAU_RS10670 and MICAU_RS18620 and MICAU_RS12730 and MICAU_RS24160 and MICAU_RS16135 and MICAU_RS18680 and MICAU_RS21410 and MICAU_RS21115 and MICAU_RS25855 and MICAU_RS16645

162. NCAIR synthetase and NCAIR mutase (rxn05229_c0)
   ATP + H2CO3 + AIR → ADP + Phosphate + H+ + 5'-Phosphoribosyl-4-carboxy-5-aminoimidazole  (cytosol)
   Genes: MICAU_RS04680 and MICAU_RS04685

163. FMN-dependent monooxygenase (hexanesulfonate) (rxn10067_c0)
   O2 + FMNH2 + hexanesulfonate → H2O + FMN + H+ + Sulfite + hexanal  (cytosol)
   Genes: MICAU_RS17830

164. sulphite reductase (rxn05902_c0), EC 1.8.7.1
   3 H2O + H2S + 3 Oxidizedferredoxin ⇌ 6 H+ + Sulfite + 3 Reducedferredoxin  (cytosol)
   Genes: MICAU_RS26150

165. 14-methyl-trans-pentadec-2-enoyl-ACP:NAD+ oxidoreductase (A-specific) (rxn05450_c0), EC 1.3.1.0
   NADH + H+ + 14-methyl-trans-pentadec-2-enoyl-ACP → NAD + 14-methyl-pentadecanoyl-ACP  (cytosol)
   Genes: MICAU_RS21110

166. 4-amino-5-hydroxymethyl-2-methylpyrimidine synthetase (rxn09997_c0)
   H2O + AIR ⇌ 0.5 O2 + Phosphate + H+ + Glycolaldehyde + Toxopyrimidine  (cytosol)
   Genes: MICAU_RS27335

167. Acetyl-CoA:carbon-dioxide ligase (ADP-forming) (rxn06673_c0), EC 6.4.1.2
   Acetyl-CoA + Carboxybiotin-carboxyl-carrier protein → Malonyl-CoA + Holo-[carboxylase]  (cytosol)
   Genes: MICAU_RS04235 and MICAU_RS17420

168. 10-methyl-trans-undec-2-enoyl-ACP:NAD+ oxidoreductase (A-specific) (rxn05448_c0), EC 1.3.1.0
   NADH + H+ + 10-methyl-trans-undec-2-enoyl-ACP → NAD + 10-methyl-undecanoyl-ACP  (cytosol)
   Genes: MICAU_RS21110

169. 6-methyl-trans-hept-2-enoyl-ACP:NAD+ oxidoreductase (A-specific) (rxn05446_c0), EC 1.3.1.0
   NADH + H+ + 6-methyl-trans-hept-2-enoyl-ACP → NAD + 6-methyl-heptanoyl-ACP  (cytosol)
   Genes: MICAU_RS21110

170. guanylate kinase (GMP:dATP) (rxn09562_c0)
   H+ + dATP + GMP ⇌ GDP + dADP  (cytosol)
   Genes: MICAU_RS11670

171. RNA transcription (rxn13784_c0)
   → RNA transcription  (cytosol)
   Genes: MICAU_RS31415 and MICAU_RS31330 and MICAU_RS27600 and MICAU_RS07870 and MICAU_RS07360 and MICAU_RS06970 and MICAU_RS07950 and MICAU_RS06825 and MICAU_RS27415 and MICAU_RS17380 and MICAU_RS27605

172. anteisoheptadecanoyl-lipoteichoic acid synthesis (n=24), linked, glucose substituted (rxn10302_c0), EC 2.4.1.52
   24 UDP-glucose + Anteisoheptadecanoyllipoteichoic acid (n=24), linked, unsubstituted ⇌ 24 UDP + Anteisoheptadecanoyllipoteichoic acid (n=24), linked, glucose substituted  (cytosol)
   Genes: MICAU_RS23285

173. alpha-N-arabinofuranosidase (rxn09988_c0), EC 3.2.1.55
   2 H2O + Arabinan → 3 L-Arabinose  (cytosol)
   Genes: MICAU_RS28075

174. Ferrocytochrome-c:oxygen oxidoreductase (rxn00058_c0), EC 1.7.2.1, 1.9.3.1
   O2 + 4 H+ + 4 Cytochrome c2+ ⇌ 2 H2O + 4 Cytochrome c3+  (cytosol)
   Genes: MICAU_RS22775 or (MICAU_RS05740 and MICAU_RS14290) or MICAU_RS22740

175. aldehyde dehydrogenase (aminoacetaldehyde, NAD) (rxn05735_c0)
   H2O + NAD + Aminoacetaldehyde → NADH + Glycine + 2 H+  (cytosol)
   Genes: MICAU_RS04870 and MICAU_RS25380 and MICAU_RS04010 and MICAU_RS11370 and MICAU_RS11060 and MICAU_RS04920 and MICAU_RS10720 and MICAU_RS04005

176. aminopeptidase (rxn12643_c0), EC 3.4.13.18
   H2O + Ala-Leu → L-Alanine + L-Leucine  (cytosol)
   Genes: (MICAU_RS14220 and MICAU_RS27450 and MICAU_RS07290) or (MICAU_RS22910 and MICAU_RS03300) or (MICAU_RS24590 and MICAU_RS24290)

177. myristoyl-lipoteichoic acid synthesis (n=24), linked, glucose substituted (rxn10299_c0), EC 2.4.1.52
   24 UDP-glucose + Myristoyllipoteichoic acid (n=24), linked, unsubstituted ⇌ 24 UDP + Myristoyllipoteichoic acid (n=24), linked, glucose substituted  (cytosol)
   Genes: MICAU_RS23285

178. FACOAL170(anteiso) (rxn05251_c0), EC 6.2.1.3
   ATP + CoA + fa12 → PPi + AMP + fa12coa  (cytosol)
   Genes: MICAU_RS13900 and MICAU_RS13190 and MICAU_RS19300 and MICAU_RS13895 and MICAU_RS18430 and MICAU_RS12380 and MICAU_RS28185 and MICAU_RS10675 and MICAU_RS13755 and MICAU_RS22105 and MICAU_RS30000 and MICAU_RS17285 and MICAU_RS17370 and MICAU_RS19415 and MICAU_RS19185 and MICAU_RS13030 and MICAU_RS17345 and MICAU_RS15025 and MICAU_RS22650 and MICAU_RS13055 and MICAU_RS00980

179. Protein biosynthesis (rxn13782_c0)
   → Protein biosynthesis  (cytosol)
   Genes: MICAU_RS22330 and MICAU_RS29370 and MICAU_RS27465 and MICAU_RS11500 and MICAU_RS20235 and MICAU_RS29185 and MICAU_RS07420 and MICAU_RS31420 and MICAU_RS27475 and MICAU_RS27515 and MICAU_RS24240 and MICAU_RS27630 and MICAU_RS27520 and MICAU_RS06360 and MICAU_RS27510 and MICAU_RS27550 and MICAU_RS27535 and MICAU_RS23590 and MICAU_RS27485 and MICAU_RS20225 and MICAU_RS22080 and MICAU_RS27410 and MICAU_RS27540 and MICAU_RS06355 and MICAU_RS31270 and MICAU_RS20220 and MICAU_RS27610 and MICAU_RS23445 and MICAU_RS27220 and MICAU_RS11960 and MICAU_RS11225 and MICAU_RS27480 and MICAU_RS22980 and MICAU_RS06815 and MICAU_RS11710 and MICAU_RS06955 and MICAU_RS11795 and MICAU_RS27560 and MICAU_RS27580 and MICAU_RS27490 and MICAU_RS11815 and MICAU_RS27215 and MICAU_RS24435 and MICAU_RS11470 and MICAU_RS27565 and MICAU_RS24400 and MICAU_RS11555 and MICAU_RS27530 and MICAU_RS27665 and MICAU_RS11810 and MICAU_RS27495 and MICAU_RS27500 and MICAU_RS29875 and MICAU_RS31260 and MICAU_RS06975 and MICAU_RS29880 and MICAU_RS20215 and MICAU_RS28960 and MICAU_RS26785 and MICAU_RS27555 and MICAU_RS25745 and MICAU_RS27545 and MICAU_RS27425 and MICAU_RS27585 and MICAU_RS31255 and MICAU_RS24355 and MICAU_RS07055 and MICAU_RS27505 and MICAU_RS25695 and MICAU_RS14790 and MICAU_RS06775 and MICAU_RS27430 and MICAU_RS11800 and MICAU_RS20285 and MICAU_RS27435 and MICAU_RS03800 and MICAU_RS06370 and MICAU_RS27470 and MICAU_RS27525 and MICAU_RS27615 and MICAU_RS24350 and MICAU_RS27420 and MICAU_RS13520 and MICAU_RS03685

180. Octodecanoyl-ACP:NADP+ oxidoreductase (A-specific) (rxn05463_c0), EC 1.3.1.0
   NADPH + H+ + trans-Octodec-2-enoyl-ACP → NADP + Octodecanoyl-ACP  (cytosol)
   Genes: MICAU_RS13610

181. 4-methyl-trans-pent-2-enoyl-ACP:NADP+ oxidoreductase (A-specific) (rxn05412_c0), EC 1.3.1.0
   NADPH + H+ + 4-methyl-trans-pent-2-enoyl-ACP → NADP + 4-methyl-pentanoyl-ACP  (cytosol)
   Genes: MICAU_RS13610

182. 4-methyl-pentanoyl-ACP:malonyl-[acyl-carrier-protein] C-acyltransferase (decarboxylating) (rxn05413_c0), EC 2.3.1.0
   Malonyl-acyl-carrierprotein- + 4-methyl-pentanoyl-ACP → CO2 + ACP + 6-methyl-3-oxo-heptanoyl-ACP  (cytosol)
   Genes: MICAU_RS23475 and MICAU_RS19285 and MICAU_RS17340 and MICAU_RS17355 and MICAU_RS23485 and MICAU_RS18530 and MICAU_RS19205

183. 6-methyl-3-oxo-heptanoyl-ACP:NADP+ oxidoreductase (rxn05414_c0), EC 1.1.1.0
   NADPH + H+ + 6-methyl-3-oxo-heptanoyl-ACP ⇌ NADP + 6-methyl-3-hydroxy-heptanoyl-ACP  (cytosol)
   Genes: MICAU_RS24265 and MICAU_RS28410 and MICAU_RS21810 and MICAU_RS01030 and MICAU_RS12435 and MICAU_RS26655 and MICAU_RS13470 and MICAU_RS18790 and MICAU_RS21320 and MICAU_RS02320 and MICAU_RS01770 and MICAU_RS23625 and MICAU_RS10670 and MICAU_RS18620 and MICAU_RS12730 and MICAU_RS24160 and MICAU_RS16135 and MICAU_RS18680 and MICAU_RS21410 and MICAU_RS21115 and MICAU_RS25855 and MICAU_RS16645

184. 12-methyl-trans-tridec-2-enoyl-ACP:NADP+ oxidoreductase (A-specific) (rxn05428_c0), EC 1.3.1.0
   NADPH + H+ + 12-methyl-trans-tridec-2-enoyl-ACP → NADP + 12-methyl-tridecanoyl-ACP  (cytosol)
   Genes: MICAU_RS13610

185. 12-methyl-tridecanoyl-ACP:malonyl-[acyl-carrier-protein] C-acyltransferase (decarboxylating) (rxn05429_c0), EC 2.3.1.0
   Malonyl-acyl-carrierprotein- + 12-methyl-tridecanoyl-ACP → CO2 + ACP + 14-methyl-3-oxo-pentadecanoyl-ACP  (cytosol)
   Genes: MICAU_RS23475 and MICAU_RS19285 and MICAU_RS17340 and MICAU_RS17355 and MICAU_RS23485 and MICAU_RS18530 and MICAU_RS19205

186. 14-methyl-3-oxo-pentadecanoyl-ACP:NADP+ oxidoreductase (rxn05430_c0), EC 1.1.1.0
   NADPH + H+ + 14-methyl-3-oxo-pentadecanoyl-ACP ⇌ NADP + 14-methyl-3-hydroxy-pentadecanoyl-ACP  (cytosol)
   Genes: MICAU_RS28410 and MICAU_RS24265 and MICAU_RS21810 and MICAU_RS12435 and MICAU_RS01030 and MICAU_RS26655 and MICAU_RS13470 and MICAU_RS18790 and MICAU_RS21320 and MICAU_RS02320 and MICAU_RS01770 and MICAU_RS23625 and MICAU_RS10670 and MICAU_RS18620 and MICAU_RS12730 and MICAU_RS24160 and MICAU_RS16135 and MICAU_RS18680 and MICAU_RS21410 and MICAU_RS21115 and MICAU_RS25855 and MICAU_RS16645

187. Poly(glycerol-phosphate) alpha-glucosyltransferase (rxn10193_c0), EC 2.4.1.52
   45 UDP-glucose + Prenol-45n teichoic acid ⇌ 45 UDP + Prenol-45n teichoic acid-glucose substituted  (cytosol)
   Genes: MICAU_RS23285

188. FMNH2-dependent monooxygenase (butanesulfonate) (rxn08470_c0), EC 1.14.14.5
   O2 + FMNH2 + butanesulfonate → H2O + FMN + H+ + Sulfite + Butanal  (cytosol)
   Genes: MICAU_RS17830

189. acyl-CoA dehydrogenase (decanoyl-CoA) (rxn10012_c0)
   NADH + H+ + (2E)-Decenoyl-CoA → NAD + Decanoyl-CoA  (cytosol)
   Genes: MICAU_RS04700 and MICAU_RS15485 and MICAU_RS24050 and MICAU_RS10715

190. anteisopentadecanoyl-lipoteichoic acid synthesis (n=24), linked, glucose substituted (rxn10305_c0), EC 2.4.1.52
   24 UDP-glucose + Anteisopentadecanoyllipoteichoic acid (n=24), linked, unsubstituted ⇌ 24 UDP + Anteisopentadecanoyllipoteichoic acid (n=24), linked, glucose substituted  (cytosol)
   Genes: MICAU_RS23285

191. citrate oxaloacetate-lyase (forming acetate from the pro-S carboxymethyl group of citrate) (rxn00265_c0), EC 4.1.3.6
   Citrate ⇌ Acetate + Oxaloacetate  (cytosol)
   Genes: MICAU_RS18670

192. 2-Acetolactate methylmutase (rxn02187_c0), EC 5.4.99.3
   ALCTT ⇌ 2-Oxo-3-hydroxyisovalerate  (cytosol)
   Genes: MICAU_RS06530

193. 3-Oxooctodecanoyl-ACP:malonyl-[acyl-carrier-protein] C-acyltransferase (decarboxylating) (rxn05460_c0), EC 2.3.1.0
   hexadecanoyl-acp + Malonyl-acyl-carrierprotein- → CO2 + ACP + 3-Oxooctodecanoyl-ACP  (cytosol)
   Genes: MICAU_RS23475 and MICAU_RS19285 and MICAU_RS17340 and MICAU_RS17355 and MICAU_RS23485 and MICAU_RS18530 and MICAU_RS19205

194. 3-Hydroxyoctodecanoyl-ACP:NADP+ oxidoreductase (rxn05461_c0), EC 1.1.1.0
   NADPH + H+ + 3-Oxooctodecanoyl-ACP ⇌ NADP + 3-Hydroxyoctodecanoyl-ACP  (cytosol)
   Genes: MICAU_RS28410 and MICAU_RS24265 and MICAU_RS21810 and MICAU_RS12435 and MICAU_RS01030 and MICAU_RS26655 and MICAU_RS13470 and MICAU_RS18790 and MICAU_RS21320 and MICAU_RS02320 and MICAU_RS01770 and MICAU_RS23625 and MICAU_RS10670 and MICAU_RS18620 and MICAU_RS12730 and MICAU_RS24160 and MICAU_RS16135 and MICAU_RS18680 and MICAU_RS21410 and MICAU_RS21115 and MICAU_RS25855 and MICAU_RS16645

195. rxn04132 (rxn04132_c0)
   H2O + 5-Hydroxyisourate → CO2 + H+ + (R)-Allantoin  (cytosol)

196. D-mannose-6-phosphate aldose-ketose-isomerase (rxn00559_c0), EC 5.3.1.8
   D-mannose-6-phosphate ⇌ D-fructose-6-phosphate  (cytosol)
   Genes: MICAU_RS04975 and MICAU_RS05710

197. D-glucose-6-phosphate aldose-ketose-isomerase (rxn00558_c0), EC 5.3.1.9
   D-glucose-6-phosphate ⇌ D-fructose-6-phosphate  (cytosol)
   Genes: MICAU_RS17880 and MICAU_RS21555

198. FACOAL140(ISO) (rxn05247_c0), EC 6.2.1.3
   ATP + CoA + fa1 → PPi + AMP + fa1coa  (cytosol)
   Genes: MICAU_RS13900 and MICAU_RS13190 and MICAU_RS19300 and MICAU_RS13895 and MICAU_RS18430 and MICAU_RS12380 and MICAU_RS28185 and MICAU_RS10675 and MICAU_RS13755 and MICAU_RS22105 and MICAU_RS30000 and MICAU_RS17285 and MICAU_RS17370 and MICAU_RS19415 and MICAU_RS19185 and MICAU_RS13030 and MICAU_RS15025 and MICAU_RS17345 and MICAU_RS22650 and MICAU_RS13055 and MICAU_RS00980

199. isotetradecanoyl-lipoteichoic acid synthesis (n=24), linked, glucose substituted (rxn10303_c0), EC 2.4.1.52
   24 UDP-glucose + Isotetradecanoyllipoteichoic acid (n=24), linked, unsubstituted ⇌ 24 UDP + Isotetradecanoyllipoteichoic acid (n=24), linked, glucose substituted  (cytosol)
   Genes: MICAU_RS23285

200. beta-glucosidase (methyl-alpha-D-glucoside) (rxn09978_c0), EC 3.2.1.21
   H2O + alpha-Methyl-D-glucoside ⇌ D-Glucose + Methanol  (cytosol)
   Genes: MICAU_RS15405 and MICAU_RS23440 and MICAU_RS03215 and MICAU_RS23435 and MICAU_RS18105 and MICAU_RS28380 and MICAU_RS20750 and MICAU_RS08310 and MICAU_RS15645

201. D-glucose aldose-ketose-isomerase (rxn00223_c0), EC 5.3.1.5
   D-Glucose ⇌ D-Fructose  (cytosol)
   Genes: MICAU_RS25185

202. ATP:D-fructose 6-phosphotransferase (rxn00547_c0), EC 2.7.1.1, 2.7.1.4
   ATP + D-Fructose → ADP + H+ + D-fructose-6-phosphate  (cytosol)

203. beta-glucosidase (rxn09979_c0), EC 3.2.1.21
   H2O + beta-Methylglucoside ⇌ D-Glucose + Methanol  (cytosol)
   Genes: MICAU_RS15405 and MICAU_RS23440 and MICAU_RS03215 and MICAU_RS23435 and MICAU_RS18105 and MICAU_RS28380 and MICAU_RS20750 and MICAU_RS08310 and MICAU_RS15645

204. 4-methyl-trans-pent-2-enoyl-ACP:NAD+ oxidoreductase (A-specific) (rxn05445_c0), EC 1.3.1.0
   NADH + H+ + 4-methyl-trans-pent-2-enoyl-ACP → NAD + 4-methyl-pentanoyl-ACP  (cytosol)
   Genes: MICAU_RS21110

205. 12-methyl-trans-tridec-2-enoyl-ACP:NAD+ oxidoreductase (A-specific) (rxn05449_c0), EC 1.3.1.0
   NADH + H+ + 12-methyl-trans-tridec-2-enoyl-ACP → NAD + 12-methyl-tridecanoyl-ACP  (cytosol)
   Genes: MICAU_RS21110

206. glycerol-3-phosphate: acyl-coa acyltransferase (16:0) (rxn10202_c0), EC 2.3.1.15
   H+ + Glycerol-3-phosphate + Palmitoyl-CoA → CoA + 1-hexadecanoyl-sn-glycerol 3-phosphate  (cytosol)
   Genes: MICAU_RS06820

207. palmitoyl-1-acylglycerol-3-phosphate O-acyltransferase (rxn10211_c0), EC 2.3.1.51
   Palmitoyl-CoA + 1-hexadecanoyl-sn-glycerol 3-phosphate → CoA + 1,2-dihexadecanoyl-sn-glycerol 3-phosphate  (cytosol)
   Genes: MICAU_RS24395 and MICAU_RS06705 and MICAU_RS26025 and MICAU_RS22605 and MICAU_RS24990

208. 4a-hydroxytetrahydrobiopterin hydro-lyase (rxn03236_c0), EC 4.2.1.96
   4a-Hydroxytetrahydrobiopterin ⇌ H2O + Dihydrobiopterin  (cytosol)
   Genes: MICAU_RS07650

209. FACOAL170(ISO) (rxn05252_c0), EC 6.2.1.3
   ATP + CoA + fa11 → PPi + AMP + fa11coa  (cytosol)
   Genes: MICAU_RS13900 and MICAU_RS13190 and MICAU_RS19300 and MICAU_RS13895 and MICAU_RS18430 and MICAU_RS12380 and MICAU_RS28185 and MICAU_RS10675 and MICAU_RS13755 and MICAU_RS22105 and MICAU_RS30000 and MICAU_RS17285 and MICAU_RS17370 and MICAU_RS19415 and MICAU_RS19185 and MICAU_RS13030 and MICAU_RS17345 and MICAU_RS15025 and MICAU_RS22650 and MICAU_RS13055 and MICAU_RS00980

210. isohexadecanoyl-lipoteichoic acid synthesis (n=24), linked, glucose substituted (rxn10306_c0), EC 2.4.1.52
   24 UDP-glucose + Isohexadecanoyllipoteichoic acid (n=24), linked, unsubstituted ⇌ 24 UDP + Isohexadecanoyllipoteichoic acid (n=24), linked, glucose substituted  (cytosol)
   Genes: MICAU_RS23285

211. isoheptadecanoyl-lipoteichoic acid synthesis (n=24), linked, glucose substituted (rxn10301_c0), EC 2.4.1.52
   24 UDP-glucose + Isoheptadecanoyllipoteichoic acid (n=24), linked, unsubstituted ⇌ 24 UDP + Isoheptadecanoyllipoteichoic acid (n=24), linked, glucose substituted  (cytosol)
   Genes: MICAU_RS23285

212. FACOAL150(ISO) (rxn05249_c0), EC 6.2.1.3
   ATP + CoA + fa3 → PPi + AMP + fa3coa  (cytosol)
   Genes: MICAU_RS13900 and MICAU_RS13190 and MICAU_RS19300 and MICAU_RS13895 and MICAU_RS18430 and MICAU_RS12380 and MICAU_RS28185 and MICAU_RS10675 and MICAU_RS13755 and MICAU_RS22105 and MICAU_RS30000 and MICAU_RS17285 and MICAU_RS17370 and MICAU_RS19415 and MICAU_RS19185 and MICAU_RS13030 and MICAU_RS15025 and MICAU_RS17345 and MICAU_RS22650 and MICAU_RS13055 and MICAU_RS00980

213. Dihydrolipoamide:NAD+ oxidoreductase (rxn01241_c0), EC 1.8.1.4
   NAD + Dihydrolipoamide ⇌ NADH + H+ + Lipoamide  (cytosol)
   Genes: MICAU_RS22920 or MICAU_RS04080

214. 8-methyl-trans-non-2-enoyl-ACP:NAD+ oxidoreductase (A-specific) (rxn05447_c0), EC 1.3.1.0
   NADH + H+ + 8-methyl-trans-non-2-enoyl-ACP → NAD + 8-methyl-nonanoyl-ACP  (cytosol)
   Genes: MICAU_RS21110

215. acyl-CoA dehydrogenase (dodecanoyl-CoA) (rxn10013_c0)
   NADH + H+ + (2E)-Dodecenoyl-CoA → NAD + Lauroyl-CoA  (cytosol)
   Genes: MICAU_RS04700 and MICAU_RS15485 and MICAU_RS24050 and MICAU_RS10715

216. rxn04133 (rxn04133_c0)
   H2O + 5-Hydroxyisourate → CO2 + H+ + Allantoin  (cytosol)

217. Allantoin amidohydrolase (rxn01748_c0), EC 3.5.2.5
   H2O + Allantoin ⇌ Allantoate  (cytosol)
   Genes: MICAU_RS18665

218. Nomega,Nomega'-dimethyl-L-arginine dimethylamidohydrolase (rxn01819_c0), EC 3.5.3.18
   H2O + NG,NG-Dimethyl-L-arginine → Citrulline + (CH3)2NH  (cytosol)
   Genes: MICAU_RS31095 and MICAU_RS25940

219. stearoyl-lipoteichoic acid synthesis (n=24), linked, glucose substituted (rxn10300_c0), EC 2.4.1.52
   24 UDP-glucose + Stearoyllipoteichoic acid (n=24), linked, unsubstituted ⇌ 24 UDP + Stearoyllipoteichoic acid (n=24), linked, glucose substituted  (cytosol)
   Genes: MICAU_RS23285

220. Cystathionine L-homocysteine-lyase (deaminating) (rxn00950_c0), EC 4.4.1.8
   H2O + Cystathionine → NH3 + Pyruvate + Homocysteine  (cytosol)
   Genes: MICAU_RS15330

221. 2-Acetolactate pyruvate-lyase (carboxylating) (rxn02185_c0), EC 2.2.1.6
   TPP + ALCTT ⇌ Pyruvate + 2-Hydroxyethyl-ThPP  (cytosol)
   Genes: MICAU_RS06520 and MICAU_RS06525

222. 3-deoxy-D-manno-octulosonate D-arabinose-lyase (pyruvate-forming) (rxn01151_c0), EC 4.1.2.23
   Pyruvate + D-Arabinose → KDO  (cytosol)

223. (S)-2-Aceto-2-hydroxybutanoate pyruvate-lyase (carboxylating) (rxn03194_c0), EC 2.2.1.6
   2-Oxobutyrate + 2-Hydroxyethyl-ThPP ⇌ TPP + 2-Aceto-2-hydroxybutanoate  (cytosol)
   Genes: MICAU_RS06520 and MICAU_RS06525

224. trans-Octodec-2-enoyl-ACP:NAD+ oxidoreductase (A-specific) (rxn05464_c0), EC 1.3.1.0
   NADH + H+ + trans-Octodec-2-enoyl-ACP → NAD + Octodecanoyl-ACP  (cytosol)
   Genes: MICAU_RS21110

225. 2-Methylpropanoyl-CoA:oxygen 2,3-oxidoreductase (rxn01923_c0), EC 1.3.99.2
   O2 + 2 Isobutyryl-CoA → 2 H2O + 2 Methacrylyl-CoA  (cytosol)
   Genes: MICAU_RS18760 and MICAU_RS11360 and MICAU_RS19790 and MICAU_RS07655 and MICAU_RS10745

226. 2-octaprenyl-6-methoxyphenol hydroxylase (rxn12224_c0)
   O2 + 2-Octaprenyl-6-methoxyphenol → H2O + 2-Octaprenyl-6-methoxy-1,4-benzoquinone  (cytosol)

227. menaquinone biosynthesis protein-related (rxn04675_c0), EC 2.5.1.64, 4.1.1.71, 4.1.3.-
   2-Oxoglutarate + H+ + Isochorismate → CO2 + Pyruvate + SHCHC  (cytosol)

228. S-Adenosyl-L-methionine hydrolase (rxn00125_c0), EC 3.3.1.2
   H+ + 5-Methylthioadenosine + L-Homoserine → H2O + S-Adenosyl-L-methionine  (cytosol)

229. Adenosine 3',5'-bisphosphate 3'-phosphohydrolase (rxn00137_c0), EC 3.1.3.7
   H2O + Adenosine 3-5-bisphosphate → Phosphate + AMP  (cytosol)

230. 4-hydroxy-benzyl-alcohol dehydrogenase (rxn12239_c0)
   NAD + 4-Hydroxy-benzylalcohol → NADH + H+ + p-Hydroxybenzaldehyde  (cytosol)

231. 2-octaprenylphenol hydroxylase (rxn12225_c0)
   O2 + 2 2-Octaprenylphenol → 2 2-Octaprenyl-6-hydroxyphenol  (cytosol)

232. stearoyl-cardiolipin synthase (rxn10336_c0)
   2 Phosphatidylglycerol dioctadecanoyl → Glycerol + Stearoylcardiolipin (B. subtilis)  (cytosol)

233. peptide-methionine:thioredoxin-disulfide S-oxidoreductase (rxn07438_c0), EC 1.8.4.12
   H2O + trdox + Peptide-L-methionine ⇌ trdrd + Peptide-L-methionine (R)-S-oxide  (cytosol)
   Genes: MICAU_RS08160

234. hydrogen peroxide reductase (thioredoxin) (rxn09296_c0), EC 1.11.1.-
   H2O2 + trdrd → 2 H2O + trdox  (cytosol)
   Genes: MICAU_RS03435 and MICAU_RS13795 and MICAU_RS31360 and MICAU_RS02735 and MICAU_RS30110